Plant polysaccharide degradation in Enterococcus faecalis Pan7
Subsystem of AGORA2 Enterococcus faecalis Pan7, a genome-scale metabolic model of Enterococcus faecalis Pan7, version 2.01. It holds 3 reactions.

1. Beta-2-1 fructan degradation, extracellular, EC 3.2.1.65
   2 Water + Kestose (2 fru, 1 glc inulin-type fructo-oligosaccharide) → 2 D-Fructose + D-glucose  (extracellular space)

2. Beta-2-1 fructan degradation, extracellular, EC 3.2.1.65
   4 Water + Kestopentaose (4 fru, 1 glc inulin-type fructo-oligosaccharide) → 4 D-Fructose + D-glucose  (extracellular space)

3. Beta-2-1 fructan degradation, extracellular, EC 3.2.1.65
   3 Water + Kestotetraose (3 fru, 1 glc inulin-type fructo-oligosaccharide) → 3 D-Fructose + D-glucose  (extracellular space)